ROS detoxification in Enterococcus faecalis TX2134
Subsystem of AGORA2 Enterococcus faecalis TX2134, a genome-scale metabolic model of Enterococcus faecalis TX2134, version 2.01. It holds 3 reactions and 4 genes.

reaction | equation | compartment | EC | gene rule | PMID
Superoxide Dismutase | 2 H+ + 2 superoxide → Hydrogen peroxide + O2 | cytosol | 1.15.1.1 | 749518.3.peg.1088 | -
hydrogen peroxide reductase (thioredoxin) | Hydrogen peroxide + Reduced thioredoxin → 2 H2O + Oxidized thioredoxin | cytosol | 1.11.1.7 | 749518.3.peg.278 or 749518.3.peg.2866 | -
Hydrogen-Peroxide:Hydrogen-Peroxide Oxidoreductase Ec:1.11.1.6 | 2 Hydrogen peroxide → 2 H2O + O2 | cytosol | 1.11.1.6 | 749518.3.peg.498 | -